AGORA2 Bifidobacterium animalis subsp lactis B420: Histidine metabolism
Organism: Bifidobacterium animalis subsp lactis B420
12 reactions and 13 genes.

1. ATP phosphoribosyltransferase (ATPPRT), EC 2.4.2.17
   ATP + 5-Phospho-alpha-D-ribose 1-diphosphate => Diphosphate + 1-(5-Phosphoribosyl)-ATP  (cytosol)
   Genes: 1168290.3.791_1.peg
   MetaNetX MNXR68424

2. phosphoribosyl-ATP pyrophosphatase (PRATPP), EC 3.6.1.31
   H2O + 1-(5-Phosphoribosyl)-ATP => H+ + Diphosphate + 1-(5-Phosphoribosyl)-AMP  (cytosol)
   Genes: 1168290.3.790_4.peg
   MetaNetX MNXR4426

3. phosphoribosyl-AMP cyclohydrolase (PRAMPC), EC 3.5.4.19
   H2O + 1-(5-Phosphoribosyl)-AMP => 1-(5-Phosphoribosyl)-5-[(5-phosphoribosylamino)methylideneamino]imidazole-4-carboxamide  (cytosol)
   Genes: 1168290.3.781_5.peg
   MetaNetX MNXR4424

4. 1-(5-phosphoribosyl)-5-[(5-phosphoribosylamino)methylideneamino)imidazole-4-carboxamide isomerase (PRMICI), EC 5.3.1.16
   1-(5-Phosphoribosyl)-5-[(5-phosphoribosylamino)methylideneamino]imidazole-4-carboxamide <=> 5-[(5-phospho-1-deoxyribulos-1-ylamino)methylideneamino]-1-(5-phosphoribosyl)imidazole-4-carboxamide  (cytosol)
   Genes: 1168290.3.1211_6.peg
   MetaNetX MNXR4439

5. Imidazole-glycerol-3-phosphate synthase (IG3PS), EC 2.4.2.-
   L-glutamine + 5-[(5-phospho-1-deoxyribulos-1-ylamino)methylideneamino]-1-(5-phosphoribosyl)imidazole-4-carboxamide => 5-Amino-1-(5-Phospho-D-ribosyl)imidazole-4-carboxamide + D-erythro-1-(Imidazol-4-yl)glycerol 3-phosphate + L-glutamate + H+  (cytosol)
   Genes: 1168290.3.1212_7.peg
   MetaNetX MNXR31741

6. imidazoleglycerol-phosphate dehydratase (IGPDH), EC 4.2.1.19
   D-erythro-1-(Imidazol-4-yl)glycerol 3-phosphate => H2O + 3-(Imidazol-4-yl)-2-oxopropyl phosphate  (cytosol)
   Genes: 1168290.3.1214_8.peg
   MetaNetX MNXR3090

7. Histidinol-phosphate aminotransferase (EC 2.6.1.9) (HSTPTr)
   2-Oxoglutarate + L-Histidinol phosphate <=> L-glutamate + 3-(Imidazol-4-yl)-2-oxopropyl phosphate  (cytosol)
   Genes: 1168290.3.1215_9.peg
   MetaNetX MNXR31722

8. formimidoylglutamase (FGLU), EC 3.5.3.8
   N-Formimidoyl-L-glutamate + H2O + H+ => Formamide + L-glutamate  (cytosol)
   Genes: W7Y_RS04020
   MetaNetX MNXR33152

9. histidinol dehydrogenase (HISTD), EC 1.1.1.23
   H2O + L-Histidinol + 2 NAD+ => 3 H+ + L-histidine + 2 NADH  (cytosol)
   Genes: 1168290.3.1216_15.peg
   MetaNetX MNXR2968

10. Histidine Decarboxylase (HISDC), EC 4.1.1.22, 4.1.1.28
   H+ + L-histidine => CO2 + Histamine  (cytosol)
   Genes: W7Y_RS00345 or WP_004219341.1
   Rhea 20843; KEGG R01167; MetaNetX MNXR100581

11. L-histidinol:NAD+ oxidoreductase (HISTDOX)
   L-Histidinol + NAD+ <=> H+ + L-Histidinal + NADH  (cytosol)
   Genes: (WP_012619837.1 or W7Y_RS06090) or (WP_012619837.1 or W7Y_RS06090)
   MetaNetX MNXR58251

12. L-histidinal:NAD+ oxidoreductase (HISTLOX)
   H2O + L-Histidinal + NAD+ => 2 H+ + L-histidine + NADH  (cytosol)
   Genes: (W7Y_RS06090 or WP_012619837.1) or (WP_012619837.1 or W7Y_RS06090)
   MetaNetX MNXR59227

Genes: 1168290.3.791_1.peg, W7Y_RS04020, W7Y_RS00345, WP_004219341.1, 1168290.3.1216_15.peg, WP_012619837.1, W7Y_RS06090, 1168290.3.1215_9.peg, 1168290.3.1212_7.peg, 1168290.3.1214_8.peg, 1168290.3.781_5.peg, 1168290.3.790_4.peg, 1168290.3.1211_6.peg